One subsystem of Thaum_fixed (rlr2931/effective-tribble), a genome-scale metabolic model of an organism or community that the file does not name: 3 reactions and 3 genes.
The model file names no subsystems; reactions are grouped by the subsystem or pathway that their identifiers have in BiGG, VMH, KEGG or MetaCyc, so a group may be only a fragment of its pathway.

1. hydrogen-sulfide:NADP + oxidoreductase, EC 1.8.1.2
   3 H2O + H2S + 3 NADP <=> 3 H+ + Sulfite + 3 NADPH  (cytoplasm)
   Genes: Nmar_0679

2. thiosulfate:cyanide sulfurtranserase, EC 2.8.1.1
   HCN + H2S2O3 <=> Sulfite + Thiocyanate  (cytoplasm)
   Genes: Nmar_0441

3. adenosine 3',5'-bisphosphate,sulfite:oxidized-thioredoxin oxidoreductase (3'-phosphoadenosine-5'-phosphosulfate -forming), EC 1.8.4.8
   3-phosphoadenylylsulfate + trdrd <=> AMP + Phosphate + Sulfite + trdox  (cytoplasm)
   Genes: Nmar_0049

Genes: Nmar_0679, Nmar_0441, Nmar_0049

Subsystem: Sulfur metabolism